Riboflavin metabolism - Thalassotalea sp. PS06
KEGG pathway thap00740
Organism: Thalassotalea sp. PS06 (Prokaryotes > Bacteria > other Gammaproteobacteria > Thalassotalea)
Projected from a reference pathway through KEGG orthologs, so not all of it need apply to this organism.
Class: Metabolism > Metabolism of cofactors and vitamins

Riboflavin biosynthesis, plants and bacteria, GTP => riboflavin/FMN/FAD (module M00125, complete in this genome)
(1) GTP => 2,5-Diamino-6-(5-phospho-D-ribosylamino)pyrimidin-4(3H)-one. GTP + 4 H2O <=> Formate + 2,5-Diamino-6-(5-phospho-D-ribosylamino)pyrimidin-4(3H)-one + 2 Orthophosphate (R00425, EC 3.5.4.25). Catalysed by 3,4-dihydroxy 2-butanone 4-phosphate synthase / GTP cyclohydrolase II: ribB (FNC98_04915).
(2) 2,5-Diamino-6-(5-phospho-D-ribosylamino)pyrimidin-4(3H)-one => 5-Amino-6-(5'-phosphoribosylamino)uracil. 2,5-Diamino-6-(5-phospho-D-ribosylamino)pyrimidin-4(3H)-one + H2O <=> 5-Amino-6-(5'-phosphoribosylamino)uracil + Ammonia (R03459, EC 3.5.4.26). Catalysed by diaminohydroxyphosphoribosylaminopyrimidine deaminase / 5-amino-6-(5-phosphoribosylamino)uracil reductase: ribD (FNC98_04905).
(3) 5-Amino-6-(5'-phosphoribosylamino)uracil => 5-Amino-6-(5'-phospho-D-ribitylamino)uracil. 5-Amino-6-(5'-phospho-D-ribitylamino)uracil + NADP+ <=> 5-Amino-6-(5'-phosphoribosylamino)uracil + NADPH + H+ (R03458, EC 1.1.1.193). Catalysed by diaminohydroxyphosphoribosylaminopyrimidine deaminase / 5-amino-6-(5-phosphoribosylamino)uracil reductase: ribD.
(4) 5-Amino-6-(5'-phospho-D-ribitylamino)uracil => 5-Amino-6-(1-D-ribitylamino)uracil. 5-Amino-6-(5'-phospho-D-ribitylamino)uracil + H2O <=> 5-Amino-6-(1-D-ribitylamino)uracil + Orthophosphate (R07280, EC 3.1.3.104). Catalysed by FMN hydrolase / 5-amino-6-(5-phospho-D-ribitylamino)uracil phosphatase: FNC98_15215.
(5) New starting compound: D-Ribulose 5-phosphate => L-3,4-Dihydroxybutan-2-one 4-phosphate. D-Ribulose 5-phosphate <=> L-3,4-Dihydroxybutan-2-one 4-phosphate + Formate (R07281, EC 4.1.99.12). Catalysed by 3,4-dihydroxy 2-butanone 4-phosphate synthase / GTP cyclohydrolase II: ribB.
(6) 5-Amino-6-(1-D-ribitylamino)uracil + L-3,4-Dihydroxybutan-2-one 4-phosphate => 6,7-Dimethyl-8-(D-ribityl)lumazine. 5-Amino-6-(1-D-ribitylamino)uracil + L-3,4-Dihydroxybutan-2-one 4-phosphate <=> 6,7-Dimethyl-8-(D-ribityl)lumazine + 2 H2O + Orthophosphate (R04457, EC 2.5.1.78). Catalysed by 6,7-dimethyl-8-ribityllumazine synthase: ribE (FNC98_10905).
(7) 6,7-Dimethyl-8-(D-ribityl)lumazine => Riboflavin. 2 6,7-Dimethyl-8-(D-ribityl)lumazine <=> Riboflavin + 5-Amino-6-(1-D-ribitylamino)uracil (R00066, EC 2.5.1.9). Catalysed by riboflavin synthase: FNC98_04910, FNC98_08915.
(8) Riboflavin => FMN. ATP + Riboflavin <=> ADP + FMN (R00549, EC 2.7.1.26). Catalysed by riboflavin kinase / FMN adenylyltransferase: ribF (FNC98_12295).
(9) FMN => FAD. ATP + FMN <=> Diphosphate + FAD (R00161, EC 2.7.7.2). Catalysed by riboflavin kinase / FMN adenylyltransferase: ribF.

Further reactions
  FMN => Riboflavin. FMN + H2O <=> Riboflavin + Orthophosphate (R00548, EC 3.1.3.102). Catalysed by FMN hydrolase / 5-amino-6-(5-phospho-D-ribitylamino)uracil phosphatase: FNC98_15215.
  Riboflavin => Reduced riboflavin. Reduced riboflavin + NADP+ <=> Riboflavin + NADPH + H+ (R05707, EC 1.5.1.41). Catalysed by NAD(P)H-flavin reductase: FNC98_15455.
  FMN => Reduced FMN. Reduced FMN + NAD+ <=> FMN + NADH + H+ (R05705, EC 1.5.1.41). Catalysed by NAD(P)H-flavin reductase: FNC98_15455.
  Dimethylallyl phosphate + Reduced FMN => Prenylated FMNH2. Dimethylallyl phosphate + Reduced FMN <=> Prenylated FMNH2 + Orthophosphate (R11225, EC 2.5.1.129). Catalysed by flavin prenyltransferase: FNC98_02140.
  Riboflavin => Reduced riboflavin. Reduced riboflavin + NAD+ <=> Riboflavin + NADH + H+ (R09750, EC 1.5.1.41). Catalysed by NAD(P)H-flavin reductase: FNC98_15455.
  Dimethylallyl diphosphate => Dimethylallyl phosphate. Dimethylallyl diphosphate + H2O <=> Dimethylallyl phosphate + Orthophosphate (R12896, EC 3.6.1.-). Catalysed by ADP-ribose diphosphatase: FNC98_13465; phosphatase NudJ: FNC98_07900.

Modules complete in this genome
  Riboflavin biosynthesis, plants and bacteria, GTP => riboflavin/FMN/FAD (M00125)
